One subsystem of filtered-Reactions.tbl (DriesClose/Validation-PaRMMoSaHN), a genome-scale metabolic model of an organism or community that the file does not name: 4 reactions and 4 genes.

1. ATP:L-aspartate 4-phosphotransferase, EC 2.7.2.4
   ATP + L-Aspartate ⇌ ADP + 4-Phospho-L-aspartate  (cytosol)
   Genes: BPNJPA_10380

2. L-Aspartate-4-semialdehyde:NADP+ oxidoreductase (phosphorylating), EC 1.2.1.11
   Phosphate + NADP + L-Aspartate4-semialdehyde ⇌ H+ + NADPH + 4-Phospho-L-aspartate  (cytosol)
   Genes: BPNJPA_05035

3. L-Homoserine:NAD+ oxidoreductase, EC 1.1.1.3
   H+ + NADH + L-Aspartate4-semialdehyde → NAD + L-Homoserine  (cytosol)
   Genes: BPNJPA_04725 or BPNJPA_10390

4. L-Homoserine:NADP+ oxidoreductase, EC 1.1.1.3
   H+ + NADPH + L-Aspartate4-semialdehyde → NADP + L-Homoserine  (cytosol)
   Genes: BPNJPA_04725 or BPNJPA_10390

Subsystem: L-homoserine biosynthesis